Pyruvate metabolism in Staphylococcus aureus A5937
Subsystem of AGORA2 Staphylococcus aureus A5937, a genome-scale metabolic model of Staphylococcus aureus A5937, version 2.01. It holds 22 reactions and 26 genes.

1. aldehyde dehydrogenase (aminoacetaldehyde, nad[c]) (AACGLYDH), EC 1.2.1.3
   Aminoacetaldehyde + H2O + NAD+ <=> Glycine + 2 H+ + NADH  (cytosol)
   Genes: SAFG_RS07200 or SAFG_RS06750

2. acetoin dehydrogenase (ACTD), EC 1.1.1.5
   (R)-Acetoin + NAD+ => Diacetyl + H+ + NADH  (cytosol)
   Genes: SAFG_RS18210

3. 2-Oxogluterate synthase (AKGS), EC 1.2.4.2, 1.8.1.4, 2.3.1.61
   CO2 + NADH + Succinyl-CoA => 2-Oxoglutarate + CoA + NAD+  (cytosol)
   Genes: SAFG_RS13055 or SAFG_RS13060

4. alcohol dehydrogenase (glycerol) (ALCD19), EC 1.1.1.1
   D-Glyceraldehyde + H+ + NADH <=> Glycerol + NAD+  (cytosol)
   Genes: SAFG_RS15340 or SAFG_RS18320

5. Dihydroxyacetone phosphotransferase (DHAPT), EC 2.7.1.121
   glycerone + Phosphoenolpyruvate => Dihydroxyacetone phosphate + Pyruvate  (cytosol)
   Genes: SAFG_RS10520 or SAFG_RS10520 or SAFG_RS10525 or SAFG_RS10530

6. D-Lactate Dehydrogenase (LDH_D), EC 1.1.1.28
   D-lactate + NAD+ <=> H+ + NADH + Pyruvate  (cytosol)
   Genes: SAFG_RS08450 or SAFG_RS08625

7. pyruvate formate lyase (PFL), EC 2.3.1.54
   CoA + Pyruvate => Acetyl-CoA + Formate  (cytosol)
   Genes: SAFG_RS18700 or SAFG_RS18705

8. acetaldehyde dehydrogenase (acetylating) (ACALD), EC 1.2.1.10
   Acetaldehyde + CoA + NAD+ <=> Acetyl-CoA + H+ + NADH  (cytosol)
   Genes: SAFG_RS18320

9. Acetyl-CoA:carbon-dioxide ligase (ADP-forming) (ACCOACL), EC 6.4.1.2
   Acetyl-CoA + Carboxybiotin-carboxyl-carrier protein => Holocarboxylase (biotin covalent bound to Lys residue of apoC) + Malonyl-CoA  (cytosol)
   Genes: SAFG_RS10715 and SAFG_RS10710

10. phosphotransacetylase (PTAr), EC 2.3.1.8
   Acetyl-CoA + phosphate <=> Acetyl phosphate + CoA  (cytosol)
   Genes: SAFG_RS15255

11. acetate kinase (ACKr), EC 2.7.2.1
   Acetate + ATP <=> Acetyl phosphate + ADP  (cytosol)
   Genes: SAFG_RS10765

12. acylphosphatase (2) (ACYP_2), EC 3.6.1.7
   Acetyl phosphate + H2O => Acetate + H+ + phosphate  (cytosol)
   Genes: SAFG_RS13100

13. pyruvate oxidase (POX), EC 1.2.2.2
   H2O + Pyruvate + Ubiquinone-8 => Acetate + CO2 + Ubiquinol-8  (cytosol)
   Genes: SAFG_RS08550 or SAFG_RS08550

14. pyruvate decarboxylase (PYRDC), EC 4.1.1.1
   H+ + Pyruvate => Acetaldehyde + CO2  (cytosol)
   Genes: SAFG_RS18515

15. Hydroxyacylglutathione Hydrolase (GLYOX), EC 3.1.2.6
   H2O + (R)-S-lactoylglutathionate(1-) => Reduced glutathione + H+ + D-lactate  (cytosol)
   Genes: SAFG_RS07675

16. D-Lactate dehydrogenase irreversible (D_LACD), EC 1.1.2.4, 1.1.2.5
   2 Ferricytochrome c + D-lactate => 2 Ferrocytochrome C + 2 H+ + Pyruvate  (cytosol)
   Genes: SAFG_RS08450 or SAFG_RS08625

17. D-lactate dehydrogenase (LDH_D2), EC 1.1.2.4
   D-lactate + Ubiquinone-8 => Pyruvate + Ubiquinol-8  (cytosol)
   Genes: SAFG_RS08625 or SAFG_RS08450

18. Lactaldehyde Dehydrogenase (LCADi), EC 1.2.1.22
   H2O + (S)-lactaldehyde + NAD+ => 2 H+ + L-lactate + NADH  (cytosol)
   Genes: SAFG_RS18415

19. L-Lactate dehydrogenase, irreversible (L_LACD)
   2 Ferricytochrome c + L-lactate => 2 Ferrocytochrome C + 2 H+ + Pyruvate  (cytosol)
   Genes: SAFG_RS18775 or SAFG_RS08245

20. L-Lactate dehydrogenase (ubiquinone) (L_LACD2), EC 1.1.2.3
   L-lactate + Ubiquinone-8 => Pyruvate + Ubiquinol-8  (cytosol)
   Genes: SAFG_RS18775 or SAFG_RS08245

21. L-Lactate dehydrogenase (menaquinone) (L_LACD3), EC 1.1.2.3
   L-lactate + Menaquinone 8 => Menaquinol 8 + Pyruvate  (cytosol)
   Genes: SAFG_RS08245 or SAFG_RS18775

22. Malic Enzyme (NADP) (ME2), EC 1.1.1.40
   L-malate + NADP+ => CO2 + NADPH + Pyruvate  (cytosol)
   Genes: SAFG_RS10720